GFM_MEintmetabat1091_SEED_model (celawson87/reverseEcology): Methane metabolism
Organism: an organism or community that the file does not name
4 reactions and 5 genes.
The model file names no subsystems; reactions are grouped by the subsystem or pathway that their identifiers have in BiGG, VMH, KEGG or MetaCyc, so a group may be only a fragment of its pathway.

- 5,10-Methylenetetrahydromethanopterin + Reduced coenzyme F420 <-> 5-Methyl-H4MPT + Coenzyme F420 in the cytosol_0. 5,10-Methylenetetrahydromethanopterin:coenzyme-F420 oxidoreductase (EC 1.5.99.11), encoded by kb|g.236095.CDS.1211 or kb|g.236095.CDS.67.
- D-fructose-1,6-bisphosphate <-> Glyceraldehyde3-phosphate + Glycerone-phosphate in the cytosol_0. D-Fructose-1,6-bisphosphate D-glyceraldehyde-3-phosphate-lyase (EC 4.1.2.13), encoded by kb|g.236095.CDS.1802.
- ATP + D-fructose-6-phosphate <-> ADP + D-fructose-1,6-bisphosphate in the cytosol_0. ATP:D-fructose-6-phosphate 1-phosphotransferase (EC 2.7.1.11), encoded by kb|g.236095.CDS.508.
- H2O + D-fructose-1,6-bisphosphate -> H+ + D-fructose-6-phosphate + Phosphate in the cytosol_0. D-Fructose-1,6-bisphosphate 1-phosphohydrolase (EC 3.1.3.11), encoded by kb|g.236095.CDS.424.